Fatty Acid Metabolism in an organism or community that the file does not name
Subsystem of EhellemATCC50504 (maureencarey/paradigm), a genome-scale metabolic model of an organism or community that the file does not name. It holds 16 reactions and 3 genes.
The model file names no subsystems; reactions are grouped by the subsystem or pathway that their identifiers have in BiGG, VMH, KEGG or MetaCyc, so a group may be only a fragment of its pathway.

1. Coniferonic acid:CoA ligase (AMP-forming) (CACOAL)
   ATP + Coniferonic acid (18:4(5Z,9Z,12Z,15Z)) + Coenzyme A → AMP + Coniferonyl-coa + H+ + Diphosphate  (cytoplasm)
   Genes: EHEL_100900-t26_1-p1 or EHEL_100920-t26_1-p1

2. Fatty acid  CoA ligase  tetradecenoate (FACOAL141), EC 6.2.1.3
   ATP + Coenzyme A + Tetradecenoate (n-C14:1) → AMP + Diphosphate + Tetradecenoyl-CoA (n-C14:1CoA)  (cytoplasm)
   Genes: EHEL_100900-t26_1-p1

3. Pinolenic acid:CoA ligase (AMP-forming) (PACOAL)
   ATP + Coenzyme A + Pinolenic acid (18:3(5Z,9Z,12Z)) → AMP + Pinolenyl-coa + Diphosphate  (cytoplasm)
   Genes: EHEL_100900-t26_1-p1 or EHEL_100920-t26_1-p1

4. Acetyl CoA acyltransferase  tetracosanoyl CoA   peroxisomal (ACACT9pc)
   3 Oxohexacosyl CoA + Coenzyme A → Acetyl-CoA + Tetracosanoyl CoA n C240CoA  (cytoplasm)
   Genes: EHEL_060890-t26_1-p1

5. Acetyl CoA C acetyltransferase  octanoyl CoA   peroxisomal (ACACT4pc), EC 2.3.1.16, 2.3.1.9
   3-Oxodecanoyl-CoA + Coenzyme A → Acetyl-CoA + Octanoyl-CoA (n-C8:0CoA)  (cytoplasm)
   Genes: EHEL_060890-t26_1-p1

6. Hexanoyl-CoA:acetyl-CoA C-acyltransferase (ACACT3c), EC 2.3.1.9
   3-Oxooctanoyl-CoA + Coenzyme A → Acetyl-CoA + Hexanoyl-CoA (n-C6:0CoA)  (cytoplasm)
   Genes: EHEL_060890-t26_1-p1

7. Long-chain-fatty-acid-[acyl-carrier-protein] ligase (18:1(9Z)) (AACP1819ZSc)
   Acyl carrier protein + ATP + Octadecenoate (18:1(9Z)) → AMP + H+ + Cis-octadec-9-enoyl-[acyl-carrier protein] ((9Z)-n-C18:1) + Diphosphate  (cytoplasm)
   Genes: EHEL_100900-t26_1-p1

8. Long-chain-fatty-acid-[acyl-carrier-protein] ligase (14:0) (AACPS1_1c), EC 6.2.1.20
   Acyl carrier protein + ATP + Tetradecanoate (n-C14:0) → AMP + H+ + Myristoyl-ACP (n-C14:0ACP) + Diphosphate  (cytoplasm)
   Genes: EHEL_100900-t26_1-p1

9. Long-chain-fatty-acid-[acyl-carrier-protein] ligase (16:0) (AACPS3_1c), EC 6.2.1.20
   Acyl carrier protein + ATP + Hexadecanoate (n-C16:0) → AMP + H+ + Palmitoyl-ACP (n-C16:0ACP) + Diphosphate  (cytoplasm)
   Genes: EHEL_100900-t26_1-p1

10. Long-chain-fatty-acid-[acyl-carrier-protein] ligase (16:1(9Z)) (AACPS4_1c)
   Acyl carrier protein + ATP + Hexadecenoate (n-C16:1) → AMP + H+ + Cis-hexadec-9-enoyl-[acyl-carrier protein] (n-C16:1) + Diphosphate  (cytoplasm)
   Genes: EHEL_100900-t26_1-p1

11. Acetyl CoA C acyltransferase  decanoyl CoA   peroxisomal (ACACT5pc), EC 2.3.1.9
   3-Oxododecanoyl-CoA + Coenzyme A → Acetyl-CoA + Decanoyl-CoA (n-C10:0CoA)  (cytoplasm)
   Genes: EHEL_060890-t26_1-p1

12. Acetyl CoA C acetyltransferase  dodecanoyl   peroxisomal (ACACT6pc), EC 2.3.1.16, 2.3.1.9
   3-Oxotetradecanoyl-CoA + Coenzyme A → Acetyl-CoA + Dodecanoyl-CoA (n-C12:0CoA)  (cytoplasm)
   Genes: EHEL_060890-t26_1-p1

13. Acetyl CoA acyltransferase  tetradecanoyl CoA   peroxisomal (ACACT7pc), EC 2.3.1.16, 2.3.1.155, 2.3.1.9
   3-Oxohexadecanoyl-CoA + Coenzyme A → Acetyl-CoA + Tetradecanoyl-CoA (n-C14:0CoA)  (cytoplasm)
   Genes: EHEL_060890-t26_1-p1

14. Long-chain-fatty-acid-[acyl-carrier-protein] ligase (18:1(11Z)) (AACPS5_1c)
   Acyl carrier protein + ATP + Octadecenoate (n-C18:1) → AMP + H+ + Cis-octadec-11-enoyl-[acyl-carrier protein] (n-C18:1) + Diphosphate  (cytoplasm)
   Genes: EHEL_100900-t26_1-p1

15. Long-chain-fatty-acid-[acyl-carrier-protein] ligase (18:0) (AACPS6_1c), EC 6.2.1.20
   Acyl carrier protein + ATP + Octadecanoate (n-C18:0) → AMP + H+ + Octadecanoyl-ACP (n-C18:0ACP) + Diphosphate  (cytoplasm)
   Genes: EHEL_100900-t26_1-p1

16. Butanoyl-CoA:acetyl-CoA C-butanoyltransferase (ACACT2c), EC 2.3.1.16, 2.3.1.9
   3-Oxohexanoyl-CoA + Coenzyme A → Acetyl-CoA + Butanoyl-CoA  (cytoplasm)
   Genes: EHEL_060890-t26_1-p1

Genes: EHEL_100900-t26_1-p1, EHEL_100920-t26_1-p1, EHEL_060890-t26_1-p1